Penicillin and cephalosporin biosynthesis in Yarrowia lipolytica (strain CLIB 122 / E 150)
Subsystem of Path2Models BMID000000140996, a genome-scale metabolic model of Yarrowia lipolytica (strain CLIB 122 / E 150). It holds 2 reactions and 2 genes.
The model assigns no subsystems; reactions are grouped by the KEGG pathway of their KEGG reaction, so a group may be only a fragment of its pathway. Arrows are two-way because the pipeline did not curate directions.

1. cephalosporin C:oxygen oxidoreductase (deaminating), EC 1.4.3.3
   NH4(+) + hydrogen peroxide + (7R)-7-(5-carboxy-5-oxopentanamido)cephalosporanate(2-) <-> cephalosporin C(1-) + H2O + dioxygen  (intracellular)
   Genes: YALI0F31427g
   KEGG R07400

2. Acyl-CoA:isopenicillin N N-acyltransferase, EC 2.3.1.164
   CoA + L-2-aminoadipate + penicillin <-> isopenicillin N(1-) + H2O + acyl-CoA  (intracellular)
   Genes: YALI0E30833g
   KEGG R06361